Glucosinolate biosynthesis in Pseudomonas putida S16
Subsystem of Path2Models BMID000000140458, a genome-scale metabolic model of Pseudomonas putida S16. It holds 4 reactions and 5 genes.
The model assigns no subsystems; reactions are grouped by the KEGG pathway of their KEGG reaction, so a group may be only a fragment of its pathway. Arrows are two-way because the pipeline did not curate directions.

- 4-methylthio-2-oxobutanoate + an L-amino acid <-> a 2-oxocarboxylate + L-methionine zwitterion in the intracellular. L-methionine:2-oxo-acid aminotransferase (EC 2.6.1.-, 2.6.1.88), encoded by MetaCyc_GH0R_914_MONOMER.
- 3-methyl-2-oxobutanoate + L-glutamate <-> L-valine zwitterion + 2-oxoglutarate in the intracellular. L-Valine:2-oxoglutarate aminotransferase (EC 2.6.1.42, 2.6.1.6), encoded by PPS_2571 or PPS_1509 or PPS_4442 or MetaCyc_GH0R_2539_MONOMER.
- 2-oxoglutarate + L-isoleucine zwitterion <-> (S)-3-methyl-2-oxovalerate + L-glutamate in the intracellular. L-Isoleucine:2-oxoglutarate aminotransferase (EC 2.6.1.42, 2.6.1.67), encoded by PPS_2571 or PPS_4442 or MetaCyc_GH0R_2539_MONOMER.
- 4-methyl-2-oxopentanoate + L-glutamate <-> L-leucine zwitterion + 2-oxoglutarate in the intracellular. L-Leucine:2-oxoglutarate aminotransferase (EC 2.6.1.42, 2.6.1.6, 2.6.1.67), encoded by PPS_2571 or PPS_4442 or MetaCyc_GH0R_2539_MONOMER.